One subsystem of Lactobacillus kunkeei EFB6 (Tjmoutinho/Lactobacillus), a genome-scale metabolic model of Apilactobacillus kunkeei EFB6: 15 reactions and 18 genes.
The model file names no subsystems; reactions are grouped by the subsystem or pathway that their identifiers have in BiGG, VMH, KEGG or MetaCyc, so a group may be only a fragment of its pathway.

1. ITP:oxaloacetate carboxy-lyase (adding ITP; phosphoenolpyruvate-forming), EC 4.1.1.32
   Oxaloacetate + ITP <=> CO2 + Phosphoenolpyruvate + IDP  (cytosol)
   Genes: 1419324_._3_._peg_._16

2. ATP:pyruvate 2-O-phosphotransferase, EC 2.7.1.40
   ATP + Pyruvate <=> ADP + Phosphoenolpyruvate + H+  (cytosol)
   Genes: 1419324_._3_._peg_._277

3. 2-phospho-D-glycerate hydro-lyase (phosphoenolpyruvate-forming), EC 4.2.1.11
   2-Phospho-D-glycerate <=> H2O + Phosphoenolpyruvate  (cytosol)
   Genes: 1419324_._3_._peg_._812

4. D-Glyceraldehyde-3-phosphate:NAD+ oxidoreductase(phosphorylating), EC 1.2.1.12, 1.2.1.59
   NAD + Phosphate + Glyceraldehyde3-phosphate <=> NADH + H+ + 1,3-Bisphospho-D-glycerate  (cytosol)
   Genes: 1419324_._3_._peg_._815

5. ATP:3-phospho-D-glycerate 1-phosphotransferase, EC 2.7.2.3
   ATP + 3-Phosphoglycerate <=> ADP + 1,3-Bisphospho-D-glycerate  (cytosol)
   Genes: 1419324_._3_._peg_._814

6. GTP:oxaloacetate carboxy-lyase (adding GTP;phosphoenolpyruvate-forming), EC 4.1.1.32
   Oxaloacetate + GTP => CO2 + GDP + Phosphoenolpyruvate  (cytosol)
   Genes: 1419324_._3_._peg_._16

7. (S)-Lactate:NAD+ oxidoreductase, EC 1.1.1.27
   NAD + L-Lactate <=> NADH + Pyruvate + H+  (cytosol)
   Genes: (1419324_._3_._peg_._131 or 1419324_._3_._peg_._593) or (1419324_._3_._peg_._131 or 1419324_._3_._peg_._593)

8. pyruvate:thiamin diphosphate acetaldehydetransferase (decarboxylating), EC 1.2.4.1, 2.2.1.6, 4.1.1.1
   Pyruvate + TPP + H+ => CO2 + 2-Hydroxyethyl-ThPP  (cytosol)
   Genes: 1419324_._3_._peg_._977

9. D-glyceraldehyde-3-phosphate aldose-ketose-isomerase, EC 5.3.1.1
   Glyceraldehyde3-phosphate <=> Glycerone-phosphate  (cytosol)
   Genes: 1419324_._3_._peg_._813

10. ATP:beta-D-glucose 6-phosphotransferase, EC 2.7.1.1, 2.7.1.2
   ATP + beta-D-Glucose <=> ADP + H+ + beta-D-Glucose 6-phosphate  (cytosol)
   Genes: 1419324_._3_._peg_._1342

11. beta-D-Glucose 6-phosphate ketol-isomerase, EC 5.3.1.9
   beta-D-Glucose 6-phosphate <=> D-fructose-6-phosphate  (cytosol)
   Genes: 1419324_._3_._peg_._1190

12. alpha-D-Glucose 6-phosphate ketol-isomerase, EC 5.1.3.15, 5.3.1.9
   D-glucose-6-phosphate <=> beta-D-Glucose 6-phosphate  (cytosol)
   Genes: 1419324_._3_._peg_._1190

13. 2-Phospho-D-glycerate 2,3-phosphomutase, EC 5.4.2.1, 5.4.2.11, 5.4.2.12
   2-Phospho-D-glycerate <=> 3-Phosphoglycerate  (cytosol)
   Genes: 1419324_._3_._peg_._1307 or 1419324_._3_._peg_._1390

14. Ethanol:NAD+ oxidoreductase, EC 1.1.1.1, 1.1.1.71
   NAD + Ethanol <=> NADH + H+ + Acetaldehyde  (cytosol)
   Genes: (1419324_._3_._peg_._1186 or 1419324_._3_._peg_._1200 or 1419324_._3_._peg_._452) or (1419324_._3_._peg_._1186 or 1419324_._3_._peg_._1200 or 1419324_._3_._peg_._452)

15. alpha-D-Glucose 1-phosphate 1,6-phosphomutase, EC 5.4.2.2, 5.4.2.5
   Glucose-1-phosphate <=> D-glucose-6-phosphate  (cytosol)
   Genes: 1419324_._3_._peg_._510 or 1419324_._3_._peg_._238

Genes: 1419324_._3_._peg_._16, 1419324_._3_._peg_._277, 1419324_._3_._peg_._815, 1419324_._3_._peg_._1190, 1419324_._3_._peg_._131, 1419324_._3_._peg_._593, 1419324_._3_._peg_._813, 1419324_._3_._peg_._1342, 1419324_._3_._peg_._814, 1419324_._3_._peg_._1307, 1419324_._3_._peg_._1390, 1419324_._3_._peg_._1186, 1419324_._3_._peg_._1200, 1419324_._3_._peg_._452, 1419324_._3_._peg_._977, 1419324_._3_._peg_._812, 1419324_._3_._peg_._510, 1419324_._3_._peg_._238

Subsystem: Glycolysis / Gluconeogenesis